Path2Models BMID000000142464: Streptomycin biosynthesis
Organism: Legionella pneumophila subsp. pneumophila (strain Philadelphia 1 / ATCC 33152 / DSM 7513)
8 reactions and 8 genes.
The model assigns no subsystems; reactions are grouped by the KEGG pathway of their KEGG reaction, so a group may be only a fragment of its pathway. Arrows are two-way because the pipeline did not curate directions.

- H(+) + beta-D-glucose 6-phosphate(2-) + ADP <=> ATP + D-glucopyranose in the intracellular. ATP:D-glucose 6-phosphotransferase (EC 2.7.1.1, 2.7.1.2), encoded by LPE509_02803.
- H2O + 1D-myo-inositol 3-phosphate(2-) <=> myo-inositol + phosphate in the intracellular. 1D-myo-Inositol 3-phosphate phosphohydrolase (EC 3.1.3.25), encoded by LPE509_01442.
- H(+) + NADH(2-) + 2,4,6/3,5-pentahydroxycyclohexanone <=> myo-inositol + NAD(+) in the intracellular. myo-Inositol:NAD+ 2-oxidoreductase (EC 1.1.1.18), encoded by LPE509_01543.
- H(+) + dTDP-4-dehydro-6-deoxy-L-mannose(2-) + NADPH <=> NADP(+) + dTDP-6-deoxy-beta-L-mannose in the intracellular. dTDP-6-deoxy-L-talose:NADP+ 4-oxidoreductase (EC 1.1.1.133, 1.1.1.134), encoded by LPE509_02454.
- dTDP-4-dehydro-6-deoxy-L-mannose(2-) <=> dTDP-4-dehydro-6-deoxy-alpha-D-glucose in the intracellular. dTDP-4-dehydro-6-deoxy-D-glucose 3,5-epimerase (EC 5.1.3.13), encoded by LPE509_02455.
- H2O + dTDP-4-dehydro-6-deoxy-alpha-D-glucose <=> dTDP-alpha-D-glucose in the intracellular. dTDPglucose 4,6-hydro-lyase (EC 4.2.1.46), encoded by LPE509_02453.
- H(+) + diphosphate(3-) + dTDP-alpha-D-glucose <=> H(+) + dTTP(3-) + alpha-D-glucose 1-phosphate(2-) in the intracellular. dTTP:alpha-D-glucose-1-phosphate thymidylyltransferase (EC 2.7.7.24, 2.7.7.33), encoded by LPE509_02451.
- beta-D-glucose 6-phosphate(2-) <=> alpha-D-glucose 1-phosphate(2-) in the intracellular. alpha-D-Glucose 1-phosphate 1,6-phosphomutase (EC 5.4.2.2, 5.4.2.5), encoded by LPE509_00575.

Genes: LPE509_02803, LPE509_01442, LPE509_02454, LPE509_02455, LPE509_02453, LPE509_02451, LPE509_00575, LPE509_01543